One subsystem of Path2Models BMID000000140406, a genome-scale metabolic model of Micavibrio aeruginosavorus (strain ARL-13): 4 reactions and 7 genes.
The model assigns no subsystems; reactions are grouped by the KEGG pathway of their KEGG reaction, so a group may be only a fragment of its pathway. Arrows are two-way because the pipeline did not curate directions.

1. L-Alanine:NAD+ oxidoreductase (deaminating), EC 1.4.1.1
   H2O + L-alanine zwitterion + NAD(+) <-> H(+) + NADH(2-) + NH4(+) + pyruvate  (intracellular)
   Genes: MICA_1377 or MetaCyc_GJBW_1376_MONOMER
   KEGG R00396

2. L-glutamate:NAD+ oxidoreductase (deaminating), EC 1.4.1.2, 1.4.1.3, 1.4.1.4
   H2O + NAD(+) + L-glutamate <-> H(+) + NADH(2-) + NH4(+) + 2-oxoglutarate  (intracellular)
   Genes: MICA_264 or MICA_1608 or MICA_1604 or MetaCyc_GJBW_264_MONOMER
   KEGG R00243

3. ATP:acetate phosphotransferase, EC 2.7.2.1, 2.7.2.15
   acetyl phosphate(2-) + ADP <-> acetate + ATP  (intracellular)
   KEGG R00315

4. acetyl-CoA:phosphate acetyltransferase, EC 2.3.1.8
   CoA + acetyl phosphate(2-) <-> acetyl-CoA(4-) + phosphate  (intracellular)
   Genes: MetaCyc_GJBW_817_MONOMER
   KEGG R00230

Genes: MICA_1377, MetaCyc_GJBW_1376_MONOMER, MICA_264, MICA_1608, MICA_1604, MetaCyc_GJBW_264_MONOMER, MetaCyc_GJBW_817_MONOMER

Subsystem: Taurine and hypotaurine metabolism